CC (cumbof/muODE): L-threonine biosynthesis
Organism: an organism or community that the file does not name
3 reactions and 1 gene.

1. ATP:L-homoserine O-phosphotransferase (rxn01300_c0), EC 2.7.1.39
   ATP + L-Homoserine => H+ + ADP + O-Phospho-L-homoserine  (cytosol)

2. O-phospho-L-homoserine phosphate-lyase (adding water;L-threonine-forming) (rxn01069_c0), EC 4.2.3.1
   H2O + O-Phospho-L-homoserine <=> Phosphate + L-Threonine  (cytosol)
   Genes: CP102277_1_891

3. O-Phospho-4-hydroxy-L-threonine phospho-lyase (adding water) (rxn03446_c0), EC 4.2.3.1
   H2O + 4-(Phosphonooxy)-threonine <=> Phosphate + 4-Hydroxy-L-threonine  (cytosol)
   Genes: CP102277_1_891